1950427.0 (lanl/friendlyNets): Exchange and demand reactions
Organism: Bacteroidales bacterium UBA1745
100 reactions.

Boundary reactions, extracellular space, both ways: H+; Adenosine; Fumarate; Succinate; L-alanylglycine; Deoxyuridine; ala-L-Thr-L; PPi; ala-L-glu-L; Salicin; Cbl; Inosine; GLUM; D-Fructose; Glycerol-3-phosphate; Cytidine; L-Leucine; Thymidine; L-Arabinose; D-Mannitol; chromate; Cys-Gly; NH3; L-Arginine; Ornithine; Maltose; K+; Nicotinamide ribonucleotide; Glycerol; Gly-Met; Phosphate; Deoxyadenosine; Zn2+; Uridine; ala-L-asp-L; Deoxycytidine; Sucrose; Dulcose; Gly-Phe; Xylose; N-Acetyl-D-glucosamine; Gly-Cys; Ursin; Deoxyguanosine; Gly-Gln; Deoxyinosine; Sorbitol; Vitamin B12r; Galactose; Glycine; Na+; D-Mannose; Fe2+; Thyminose; Gly-Tyr; Cl-; Ala-Leu; gly-asp-L; D-Glucose; TRHL; D-Ribose; gly-pro-L; Sulfate; Gly-Leu; L-Isoleucine; BIOT; Vitamin B12; gly-glu-L; Ala-Gln; met-L-ala-L; L-Valine; gly-asn-L; Ala-His; L-Rhamnose; Calomide; Ala-Ala; Oxalate; Formate; H2O; Mg; fe3; O2; CO2.

Boundary reactions, cytosol, leaves the system: Biomass; glycogen(n-1); S-Adenosyl-4-methylthio-2-oxobutanoate.

Boundary reactions, extracellular space, enters the system: Mn2+; Folate; Myristic acid; L-Tryptophan; Thiamine phosphate; Cu2+; Co2+; Ca2+; CoA; 8-Amino-7-oxononanoate; Heme; ddca; 1,2-Diacyl-sn-glycerol dioctadecanoyl.

Boundary reactions, extracellular space, leaves the system: 7-8-Diaminononanoate.